One subsystem of Generated by homology with MetaCyc database (JunGeng/Microbiota-D3), a genome-scale metabolic model of Haemophilus parainfluenzae ATCC 33392: 8 reactions and 6 genes.

1. UDP reductase, EC 1.17.4.1
   Red-Thioredoxin + UDP → dUDP + Ox-Thioredoxin + H2O  (system)
   Genes: nrdB

2. dUDP kinase, EC 2.7.4.6
   ATP + dUDP → ADP + dUTP  (system)
   Genes: ndk

3. dUTP diphosphatase;dUTP pyrophosphohydrolase;deoxyuridine 5'-triphosphate nucleotidohydrolase;deoxyuridine triphosphatase, EC 3.6.1.23, 3.6.1.9
   dUTP + H2O → dUMP + diphosphate + H+  (system)
   Genes: dut

4. dTMP synthase;thymidylate synthase;5,10-methylenetetrahydrofolate:dUMP C-methyltransferase, EC 2.1.1.45
   dUMP + (-)CH2H4folate → DIHYDROFOLATE-GLU-N + dTMP  (system)
   Genes: I6H57_RS01475

5. thymidylate kinase;dTMP kinase, EC 2.7.4.12, 2.7.4.13, 2.7.4.9
   ATP + dTMP → ADP + dTDP  (system)
   Genes: tmk

6. dTDP kinase, EC 2.7.4.6
   ATP + dTDP → ADP + dTTP  (system)
   Genes: ndk or adk

7. CDP reductase, EC 1.17.4.1
   CDP + Red-Thioredoxin → dCDP + Ox-Thioredoxin + H2O  (system)
   Genes: nrdB

8. dCDP kinase, EC 2.7.4.6
   ATP + dCDP → ADP + dCTP  (system)
   Genes: ndk or adk

Genes: dut, ndk, tmk, adk, nrdB, I6H57_RS01475

Subsystem: pyrimidine deoxyribonucleotides de novo biosynthesis I